A KEGG organism pathway
Organism: Arthrobacter sp. OVS8 (Prokaryotes > Bacteria > Bacillati > Actinomycetota)
Genes are placed on KEGG's reference pathway by orthology. The organism may not use every step.
Only part of this genome's gene assignments is listed here.

## Reactions
  Hydrogen sulfide => L-Cysteine. O-Acetyl-L-serine + Hydrogen sulfide <=> L-Cysteine + Acetate (R00897, EC 2.5.1.47). Catalysed by cysteine synthase: cysK (PJ267_01620).

The pathway described above: Sulfur cycle - Arthrobacter sp. OVS8
KEGG pathway arto01320
Class: Pathway map

Sulfur is one of the six most common chemical elements CHNOPS that constitute living organisms. This map shows a biogeochemical cycle of sulfur compounds and how different microorganisms are responsible for chemical transformations under different environments including atmospheric, hydrospheric and lithospheric environments. Details of chemical reactions and responsible enzymes are shown in map00920 for Sulfur metabolism. Here chemical transformations are represented by KEGG modules, including sulfur reduction from elemental sulfur to hydrogen sulfide by sulfur-reducing bacteria and archaea, sulfide oxidation from hydrogen sulfide to elemental sulfur by sulfur-oxidizing phototrophs, sulfur oxidataion from thiosulfate to sulfate by sulfur-oxidizing chemotrophs, dissimilatory sulfate reduction by sulfate-reducing bacteria and archaea, and assimilatory sulfate reduction by both prokaryotes and eukaryotes excluding animals.
